Peptidoglycan biosynthesis in Listeria monocytogenes
Subsystem of 1639.993 (emmamglass/PATHGENN), a genome-scale metabolic model of Listeria monocytogenes. It holds 8 reactions and 10 genes.
The model file names no subsystems; reactions are grouped by the subsystem or pathway that their identifiers have in BiGG, VMH, KEGG or MetaCyc, so a group may be only a fragment of its pathway.
Identifiers like lmt:LMRG_01166 are KEGG genes, often of other species, which seem to stand in for this genome's matching genes.

- Bactoprenyl diphosphate + H2O => Undecaprenylphosphate + Phosphate + 2 H+ in the cytosol. Undecaprenyl-diphosphate phosphohydrolase (EC 3.6.1.27), encoded by lmt:LMRG_01166 or lmn:LM5578_1770.
- UDPMurAc(oyl-L-Ala-D-gamma-Glu-L-Lys-D-Ala-D-Ala) + Undecaprenylphosphate <=> MurAc(oyl-L-Ala-D-gamma-Glu-L-Lys-D-Ala-D-Ala)-diphospho- undecaprenol + UMP in the cytosol. Udpmurac(Oyl-L-Ala-D-Gamma-Glu-L-Lys-D-Ala-D-Ala):Undecaprenyl-Phosphate Phospho-N-Acetylmuramoyl-Pentapeptide-Transferase (EC 2.7.8.13), encoded by lmo:lmo2037.
- Undecaprenylphosphate + UDP-N-acetylmuramoyl-L-alanyl-D-glutamyl-6-carboxy-L-lysyl-D-alanyl- D-alanine <=> Undecaprenyl-diphospho-N-acetylmuramoyl-L-alanyl-D-glutamyl-meso-2-6-diaminopimeloyl-D-alanyl-D-alanine + UMP in the cytosol. Udp-N-Acetylmuramoyl-L-Alanyl-Gamma-D-Glutamyl-Meso-2,6-Diaminopimeloyl-D-Alanyl-D-Alanine:Undecaprenyl-Phosphate Phospho-N-Acetylmuramoyl-Pentapeptide-Transferase (EC 2.7.8.13), encoded by lmo:lmo2037.
- Undecaprenyl-diphospho-N-acetylmuramoyl-L-alanyl-D-glutamyl-meso-2-6-diaminopimeloyl-D-alanyl-D-alanine + UDP-N-acetylglucosamine <=> Undecaprenyl-diphospho-N-acetylmuramoyl--N-acetylglucosamine-L-ala-D-glu-meso-2-6-diaminopimeloyl-D-ala-D-ala + UDP in the cytosol. Udp-N-Acetyl-D-Glucosamine:Undecaprenyl-Diphospho-N-Acetylmuramoyl-L-Alanyl-Gamma-D-Glutamyl-Meso-2,6-Diaminopimeloyl-D-Alanyl-D-Alanine 4-Beta-N-Acetylglucosaminlytransferase (EC 2.4.1.227), encoded by lmo:lmo2035 or lxy:O159_16300.
- UDP-N-acetylglucosamine + MurAc(oyl-L-Ala-D-gamma-Glu-L-Lys-D-Ala-D-Ala)-diphospho- undecaprenol <=> Undecaprenyl-diphospho-N-acetylmuramoyl-(N-acetylglucosamine)-L-alanyl-gamma-D-glutamyl-L-lysyl-D-alanyl-D-alanine + UDP in the cytosol. Udp-N-Acetyl-D-Glucosamine:N-Acetyl-Alpha-D-Muramyl(Oyl-L-Ala-Gamma-D-Glu-L-Lys-D-Ala-D-Ala)-Diphosphoundecaprenol 4-Beta-N-Acetylglucosaminlytransferase (EC 2.4.1.227), encoded by lmo:lmo2035 or lxy:O159_16300.
- UDP-N-acetylmuramoyl-L-alanyl-D-glutamyl-L-lysine + ATP + Ala-Ala <=> UDP-N-acetylmuramoyl-L-alanyl-D-glutamyl-L-lysyl-D-alanyl-D-alanine + ADP + Phosphate + H+ in the cytosol. Udp-N-Acetylmuramoyl-L-Alanyl-D-Glutamyl-L-Lysine:Alanyl-D-Alanine Ligase (Adp-Forming) (EC 6.3.2.10), encoded by lmt:LMRG_02279 or hmo:HM1_1592 or dsf:UWK_01734 or kim:G3T16_04170 or halk:CUU95_12670.
- ATP + L-Lysine + UDP-N-acetylmuramoyl-L-alanyl-D-glutamate => UDP-N-acetylmuramoyl-L-alanyl-gamma-D-glutamyl-L-lysine + ADP + Phosphate + H+ in the cytosol. UDP-N-acetylmuramoyl-L-alanyl-D-glutamate:L-lysine ligase (EC 6.3.2.7), no gene assigned.
- ATP + Ala-Ala + UDP-N-acetylmuramoyl-L-alanyl-gamma-D-glutamyl-L-lysine => UDPMurAc(oyl-L-Ala-D-gamma-Glu-L-Lys-D-Ala-D-Ala) + ADP + Phosphate + H+ in the cytosol. UDP-N-acetylmuramoyl-L-alanyl-D-glutamyl-L-lysine:alanyl-D-alanine (EC 6.3.2.10), no gene assigned.